Escherichia_coli_MODEL (pavan-kumar-s/community_modelling): Fructose and mannose metabolism
Organism: Escherichia coli
22 reactions and 25 genes.
The model file names no subsystems; reactions are grouped by the subsystem or pathway that their identifiers have in BiGG, VMH, KEGG or MetaCyc, so a group may be only a fragment of its pathway.

reaction | equation | compartment | EC | gene rule | PMID
rxn01870_c0: D-Fructose 1-phosphate D-glyceraldehyde-3-phosphate-lyase | D-fructose-1-phosphate <-> Glycerone-phosphate + D-Glyceraldehyde | cytosol | 4.1.2.13 | Escherichia_coli.CDS.1494 | -
rxn01620_c0: L-Fuculose-1-phosphate lactaldehyde-lyase | L-Fuculose1-phosphate <-> Glycerone-phosphate + L-Lactaldehyde | cytosol | 4.1.2.17 | Escherichia_coli.CDS.1365 | -
rxn01621_c0: L-Rhamnulose-1-phosphate lactaldehyde-lyase | L-Rhamnulose 1-phosphate <-> Glycerone-phosphate + L-Lactaldehyde | cytosol | 4.1.2.19 | Escherichia_coli.CDS.2565 | -
rxn01619_c0: rxn01619 | 2-Dehydro-3-deoxy-L-rhamnonate <-> Pyruvate + L-Lactaldehyde | cytosol | 4.1.2.53, 4.1.2.- | Escherichia_coli.CDS.876 | -
rxn02552_c0: ATP:D-allose 6-phosphotransferase | ATP + D-Allose -> ADP + D-Allose 6-phosphate | cytosol | 2.7.1.55 | Escherichia_coli.CDS.2778 | -
rxn06578_c0: Protein-N(pai)-phosphohistidine:sugar N(pai)-phosphotransferase | L-Sorbose + Protein N-pros-phosphohistidine <-> L-Sorbose 1P + Protein histidine | cytosol | 2.7.1.69 | Escherichia_coli.CDS.2691 or Escherichia_coli.CDS.2690 or Escherichia_coli.CDS.2692 or Escherichia_coli.CDS.379 or Escherichia_coli.CDS.2689 | -
rxn02313_c0: rxn02313 | NADPH + H+ + L-Sorbose 1P <-> NADP + Sorbitol 6-phosphate | cytosol | 1.1.1.- | Escherichia_coli.CDS.2688 | -
rxn03886_c0: D-sorbitol-6-phosphate:NAD 2-oxidoreductase | NAD + Sorbitol 6-phosphate <-> NADH + H+ + D-fructose-6-phosphate | cytosol | 1.1.1.140 | Escherichia_coli.CDS.1260 and Escherichia_coli.CDS.2693 | -
rxn08118_c0: D-allulose-6-phosphate 3-epimerase | Allulose 6-phosphate <-> H+ + D-fructose-6-phosphate | cytosol | 5.1.3.- | Escherichia_coli.CDS.2779 | -
rxn01492_c0: ATP:D-fructose-1-phosphate 6-phosphotransferase | ATP + D-fructose-1-phosphate -> ADP + H+ + D-fructose-1,6-bisphosphate | cytosol | 2.7.1.56 | Escherichia_coli.CDS.775 | -
rxn02676_c0: L-Rhamnonate hydro-lyase | L-Rhamnonate <-> H2O + 2-Dehydro-3-deoxy-L-rhamnonate | cytosol | 4.2.1.90 | Escherichia_coli.CDS.879 | -
rxn03962_c0: GDP-L-fucose:NADP+ 4-oxidoreductase (3,5-epimerizing) | NADP + GDP-L-fucose <-> NADPH + H+ + GDP-4-dehydro-D-rhamnose | cytosol | 1.1.1.271 | Escherichia_coli.CDS.657 | -
rxn02263_c0: L-fucose aldose-ketose-isomerase | L-Fucose <-> L-Fuculose | cytosol | 5.3.1.3, 5.3.1.25 | Escherichia_coli.CDS.1368 | -
rxn02319_c0: ATP:L-fuculose 1-phosphotransferase | ATP + L-Fuculose -> ADP + H+ + L-Fuculose1-phosphate | cytosol | 2.7.1.51 | Escherichia_coli.CDS.1369 | -
rxn01761_c0: L-Rhamnose ketol-isomerase | L-Rhamnose <-> L-Rhamnulose | cytosol | 5.3.1.14 | Escherichia_coli.CDS.2566 | -
rxn02161_c0: ATP:L-rhamnulose 1-phosphotransferase | ATP + L-Rhamnulose -> ADP + H+ + L-Rhamnulose 1-phosphate | cytosol | 2.7.1.5 | Escherichia_coli.CDS.2567 | -
rxn15337_c0: L-Rhamnose ketol-isomerase | beta-L-Rhamnose <-> L-Rhamnulose | cytosol | 5.3.1.14 | Escherichia_coli.CDS.2566 | -
rxn15338_c0: L-Rhamnose ketol-isomerase | alpha-L-Rhamnose <-> L-Rhamnulose | cytosol | 5.3.1.14 | Escherichia_coli.CDS.2566 | -
rxn01329_c0: D-Mannose 6-phosphate 1,6-phosphomutase | D-mannose-6-phosphate <-> D-Mannose1-phosphate | cytosol | 5.4.2.8 | Escherichia_coli.CDS.652 | -
rxn00639_c0: GDP-mannose mannophosphohydrolase | H2O + GDP-mannose <-> 2 H+ + GMP + D-Mannose1-phosphate | cytosol | 3.6.1.21, 3.6.1.- | Escherichia_coli.CDS.1066 | -
rxn00640_c0: GDP:D-mannose-1-phosphate guanylyltransferase | GDP + D-Mannose1-phosphate -> Phosphate + GDP-mannose | cytosol | 2.7.7.22 | Escherichia_coli.CDS.654 | -
rxn00642_c0: GDP-mannose 4,6-hydro-lyase (GDP-4-dehydro-6-deoxy-D-mannose-forming) | GDP-mannose -> H2O + GDP-4-dehydro-D-rhamnose | cytosol | 4.2.1.47 | Escherichia_coli.CDS.658 | -